A KEGG organism pathway
Organism: Rhizobium etli bv. mimosae IE4771 (Prokaryotes > Bacteria > Alphaproteobacteria > Rhizobium)
Projected from a reference pathway through KEGG orthologs, so not all of it need apply to this organism.

[Reaction sequence 1 (genes listed for only part of it)]
Step 1: D-Glyceraldehyde 3-phosphate + Pyruvate <=> 1-Deoxy-D-xylulose 5-phosphate. Pyruvate + D-Glyceraldehyde 3-phosphate <=> 1-Deoxy-D-xylulose 5-phosphate + CO2 (R05636, EC 2.2.1.7). Catalysed by 1-deoxy-D-xylulose-5-phosphate synthase: dxs (IE4771_CH00955).
Step 2: 1-Deoxy-D-xylulose 5-phosphate => 2-C-Methyl-D-erythritol 4-phosphate. 2-C-Methyl-D-erythritol 4-phosphate + NADP+ <=> 1-Deoxy-D-xylulose 5-phosphate + NADPH + H+ (R05688, EC 1.1.1.267). Catalysed by 1-deoxy-D-xylulose-5-phosphate reductoisomerase: dxr (IE4771_CH04162).
Step 3: 2-C-Methyl-D-erythritol 4-phosphate => 4-(Cytidine 5'-diphospho)-2-C-methyl-D-erythritol. 2-C-Methyl-D-erythritol 4-phosphate + CTP <=> 4-(Cytidine 5'-diphospho)-2-C-methyl-D-erythritol + Diphosphate (R05633, EC 2.7.7.60). Catalysed by 2-C-methyl-D-erythritol 4-phosphate cytidylyltransferase / 2-C-methyl-D-erythritol 2,4-cyclodiphosphate synthase: ispDF (IE4771_CH02079).
Step 4: 4-(Cytidine 5'-diphospho)-2-C-methyl-D-erythritol => 2-Phospho-4-(cytidine 5'-diphospho)-2-C-methyl-D-erythritol. 4-(Cytidine 5'-diphospho)-2-C-methyl-D-erythritol + ATP <=> 2-Phospho-4-(cytidine 5'-diphospho)-2-C-methyl-D-erythritol + ADP (R05634, EC 2.7.1.148). Catalysed by 4-diphosphocytidyl-2-C-methyl-D-erythritol kinase: ispE (IE4771_CH00913).
Step 5: 2-Phospho-4-(cytidine 5'-diphospho)-2-C-methyl-D-erythritol => 2-C-Methyl-D-erythritol 2,4-cyclodiphosphate. 2-Phospho-4-(cytidine 5'-diphospho)-2-C-methyl-D-erythritol <=> 2-C-Methyl-D-erythritol 2,4-cyclodiphosphate + CMP (R05637, EC 4.6.1.12). Catalysed by 2-C-methyl-D-erythritol 4-phosphate cytidylyltransferase / 2-C-methyl-D-erythritol 2,4-cyclodiphosphate synthase: ispDF.
Step 6: 2-C-Methyl-D-erythritol 2,4-cyclodiphosphate => 1-Hydroxy-2-methyl-2-butenyl 4-diphosphate. 2-C-Methyl-D-erythritol 2,4-cyclodiphosphate + 2 Reduced ferredoxin <=> 1-Hydroxy-2-methyl-2-butenyl 4-diphosphate + H2O + 2 Oxidized ferredoxin (R08689, EC 1.17.7.1). Catalysed by (E)-4-hydroxy-3-methylbut-2-enyl-diphosphate synthase: ispG (IE4771_CH04345). Alternatively: 1-Hydroxy-2-methyl-2-butenyl 4-diphosphate + H2O + Oxidized flavodoxin <=> 2-C-Methyl-D-erythritol 2,4-cyclodiphosphate + Reduced flavodoxin (R10859, EC 1.17.7.3). Catalysed by (E)-4-hydroxy-3-methylbut-2-enyl-diphosphate synthase: ispG.
Step 7: 1-Hydroxy-2-methyl-2-butenyl 4-diphosphate => Isopentenyl diphosphate. 1-Hydroxy-2-methyl-2-butenyl 4-diphosphate + 2 Reduced ferredoxin + 2 H+ <=> Isopentenyl diphosphate + 2 Oxidized ferredoxin + H2O (R05884, EC 1.17.7.4). Catalysed by 4-hydroxy-3-methylbut-2-en-1-yl diphosphate reductase: ispH (IE4771_CH01009).
Step 8: Isopentenyl diphosphate <=> Dimethylallyl diphosphate. Reaction R01123. No gene is listed for this step.

[Reaction sequence 2 (genes listed for only part of it)]
Step 1: Dimethylallyl diphosphate + Isopentenyl diphosphate => Geranyl diphosphate. Dimethylallyl diphosphate + Isopentenyl diphosphate <=> Diphosphate + Geranyl diphosphate (R01658, EC 2.5.1.1). Catalysed by farnesyl diphosphate synthase: IE4771_PB00367, IE4771_CH04347.
Step 2: Geranyl diphosphate + Isopentenyl diphosphate => trans,trans-Farnesyl diphosphate. Geranyl diphosphate + Isopentenyl diphosphate <=> Diphosphate + trans,trans-Farnesyl diphosphate (R02003, EC 2.5.1.10). Catalysed by farnesyl diphosphate synthase: IE4771_PB00367, IE4771_CH04347.
Step 3: trans,trans-Farnesyl diphosphate + Isopentenyl diphosphate => Geranylgeranyl diphosphate. Reaction R02061. No gene is listed for this step.

[Further reactions]
  Acetyl-CoA <=> Acetoacetyl-CoA. 2 Acetyl-CoA <=> CoA + Acetoacetyl-CoA (R00238, EC 2.3.1.9). Catalysed by acetyl-CoA C-acetyltransferase: phbA-1 (IE4771_CH04354), phbA-2 (IE4771_PB00267), IE4771_PC00307, vraB (IE4771_PD00023), IE4771_PE00068, fadA (IE4771_CH00625).
  1-Hydroxy-2-methyl-2-butenyl 4-diphosphate => Dimethylallyl diphosphate. Dimethylallyl diphosphate + 2 Oxidized ferredoxin + H2O <=> 1-Hydroxy-2-methyl-2-butenyl 4-diphosphate + 2 Reduced ferredoxin + 2 H+ (R08210, EC 1.17.7.4). Catalysed by 4-hydroxy-3-methylbut-2-en-1-yl diphosphate reductase: ispH.
  trans,trans-Farnesyl diphosphate => di-trans,poly-cis-Undecaprenyl diphosphate. trans,trans-Farnesyl diphosphate + 8 Isopentenyl diphosphate <=> di-trans,poly-cis-Undecaprenyl diphosphate + 8 Diphosphate (R06447, EC 2.5.1.31). Catalysed by undecaprenyl diphosphate synthase: uppS (IE4771_CH02048).
  trans,trans-Farnesyl diphosphate => all-trans-Octaprenyl diphosphate. trans,trans-Farnesyl diphosphate + 5 Isopentenyl diphosphate <=> all-trans-Octaprenyl diphosphate + 5 Diphosphate (R09248, EC 2.5.1.90). Catalysed by octaprenyl-diphosphate synthase: ispB (IE4771_CH00915).

Name of this pathway: Terpenoid backbone biosynthesis - Rhizobium etli bv. mimosae IE4771
KEGG pathway rei00900
Class: Metabolism > Metabolism of terpenoids and polyketides
